One subsystem of SRR9219977.asm1 (Gibbons-Lab/2021_microbiome_course_data), a genome-scale metabolic model of an organism or community that the file does not name: 18 reactions and 11 genes.
The model file names no subsystems; reactions are grouped by the subsystem or pathway that their identifiers have in BiGG, VMH, KEGG or MetaCyc, so a group may be only a fragment of its pathway.

1. Acetylornithine deacetylase, EC 3.5.1.14, 3.5.1.16
   N2-Acetyl-L-ornithine + H2O => Acetate + L Ornithine  (cytosol)
   Genes: k141_448_255

2. N6 acetyl LL 2 6 diaminoheptanedioate amidohydrolase
   N6 Acetyl LL 2 6 diaminopimelate + H2O <=> LL-2,6-Diaminoheptanedioate + Acetate  (cytosol)

3. Ornithine carbamoyltransferase, EC 2.1.3.3
   Carbamoyl phosphate + L Ornithine <=> L-Citrulline + H+ + Phosphate  (cytosol)
   Genes: k141_114_514

4. Ornithine transacetylase, EC 2.3.1.35
   N2-Acetyl-L-ornithine + L-Glutamate <=> N-Acetyl-L-glutamate + L Ornithine  (cytosol)
   Genes: k141_114_517

5. Tetrahydrodipicolinate acetyltransferase, EC 2.3.1.-, 2.3.1.89
   Acetyl-CoA + H2O + 2,3,4,5-Tetrahydrodipicolinate <=> N Acetyl L 2 amino 6 oxopimelate + CoA  (cytosol)

6. Acetyl L L diaminopimelate aminotransferase
   N Acetyl L 2 amino 6 oxopimelate + L-Glutamate => N6 Acetyl LL 2 6 diaminopimelate + 2-Oxoglutarate  (cytosol)
   Genes: k141_272_13

7. Dihydroxy acid dehydratase  2 3 dihydroxy 3 methylpentanoate
   (R)-2,3-Dihydroxy-3-methylpentanoate => R 2 Oxo 3 methylpentanoate + H2O  (cytosol)
   Genes: k141_114_84

8. Isoleucine dehydrogenase, EC 1.4.1.20, 1.4.1.9
   H2O + L-Isoleucine + NAD+ <=> R 2 Oxo 3 methylpentanoate + H+ + NADH + Ammonium  (cytosol)

9. Imidazole glycerol 3 phosphate synthase, EC 2.4.2.-, 4.1.3.-
   L-Glutamine + 5-[(5-phospho-1-deoxyribulos-1-ylamino)methylideneamino]-1-(5-phosphoribosyl)imidazole-4-carboxamide => 5-Amino-1-(5-Phospho-D-ribosyl)imidazole-4-carboxamide + D-erythro-1-(Imidazol-4-yl)glycerol 3-phosphate + L-Glutamate + H+  (cytosol)
   Genes: k141_114_464 or (k141_114_464 and k141_253_157)

10. Imidazoleglycerol phosphate dehydratase, EC 4.2.1.19
   D-erythro-1-(Imidazol-4-yl)glycerol 3-phosphate => H2O + 3-(Imidazol-4-yl)-2-oxopropyl phosphate  (cytosol)
   Genes: k141_253_159

11. L methionine R oxide reductase  trdrd
   L methionine R oxide + Reduced thioredoxin => H2O + L-Methionine + Oxidized thioredoxin  (cytosol)

12. L methionine S oxide reductase  trdrd, EC 1.8.4.13, 1.8.4.14
   L Methionine S oxide + Reduced thioredoxin => H2O + L-Methionine + Oxidized thioredoxin  (cytosol)

13. Methylmalonate semialdehyde dehydrogenase  acylating
   CoA + S Methylmalonate semialdehyde + NAD+ => CO2 + NADH + Propanoyl-CoA  (cytosol)

14. Phosphoribosyl AMP cyclohydrolase, EC 3.5.4.19
   H2O + 1-(5-Phosphoribosyl)-AMP => 1-(5-Phosphoribosyl)-5-[(5-phosphoribosylamino)methylideneamino]imidazole-4-carboxamide  (cytosol)
   Genes: k141_114_463

15. Sulfinoalanine decarboxylase, EC 4.1.1.15, 4.1.1.29
   L-Cysteate + H+ => CO2 + Taurine  (cytosol)

16. O succinylhomoserine lyase  methanethiol, EC 4.2.99.9
   Methanethiol + O-Succinyl-L-homoserine => H+ + L-Methionine + Succinate  (cytosol)
   Genes: k141_448_48

17. Tryptophanase  L cysteine, EC 4.4.1.1, 4.4.1.28, 4.4.1.8
   L-Cysteine + H2O => Hydrogen sulfide + Ammonium + Pyruvate  (cytosol)
   Genes: k141_114_17

18. 2 keto 4 methylthiobutyrate transamination
   2-keto-4-methylthiobutyrate + L-Aspartate => L-Methionine + Oxaloacetate  (cytosol)
   Genes: k141_272_13

Genes: k141_448_255, k141_272_13, k141_114_84, k141_114_464, k141_253_157, k141_253_159, k141_114_514, k141_114_517, k141_114_463, k141_448_48, k141_114_17

Subsystem: Amino acids and related molecules